Lactobacillus plantarum strain SRCM101060 (Tjmoutinho/Lactobacillus): Steroid biosynthesis
Organism: Lactiplantibacillus plantarum
4 reactions and 1 gene.
The model file names no subsystems; reactions are grouped by the subsystem or pathway that their identifiers have in BiGG, VMH, KEGG or MetaCyc, so a group may be only a fragment of its pathway.

1. rxn07312, EC 2.1.1.41
   S-Adenosyl-L-methionine + Cycloartenol ⇌ S-Adenosyl-homocysteine + H+ + 24-Methylenecycloartanol  (cytosol)
   Genes: 1590_._268_._peg_._287

2. S-Adenosyl-L-methionine:zymosterol C-methyltransferase, EC 2.1.1.41
   S-Adenosyl-L-methionine + Zymosterol ⇌ S-Adenosyl-homocysteine + H+ + Fecosterol  (cytosol)
   Genes: 1590_._268_._peg_._287

3. (S)-2,3-Epoxysqualene mutase (cyclizing, lanosterol-forming), EC 5.4.99.7
   Lanosterol → Squalene 2,3-oxide  (cytosol)

4. squalene,NADPH:oxygen oxidoreductase (2,3-epoxidizing), EC 1.14.13.132, 1.14.99.7
   H2O + NADP + Squalene 2,3-oxide → NADPH + O2 + H+ + Supraene  (cytosol)